189426.0 (lanl/friendlyNets): Glycerolipid metabolism
Organism: Paenibacillus odorifer
5 reactions and 11 genes.
The model file names no subsystems; reactions are grouped by the subsystem or pathway that their identifiers have in BiGG, VMH, KEGG or MetaCyc, so a group may be only a fragment of its pathway.

1. glycerol:NAD+ 2-oxidoreductase (rxn00762_c0), EC 1.1.1.6
   NAD + Glycerol <=> Glycerone + NADH + H+  (cytosol)
   Genes: AIQ73684.1 or AIQ74450.1 or AIQ71995.1

2. ATP:glycerone phosphotransferase (rxn00744_c0), EC 2.7.1.29
   ATP + Glycerone => ADP + H+ + Glycerone-phosphate  (cytosol)
   Genes: AIQ74451.1

3. ATP:glycerol 3-phosphotransferase (rxn00615_c0), EC 2.7.1.30
   ATP + Glycerol => ADP + H+ + Glycerol-3-phosphate  (cytosol)
   Genes: AIQ75513.1

4. Glycerol:NAD+ oxidoreductase (rxn00763_c0), EC 1.1.1.-, 1.1.1.1, 1.1.1.21
   NAD + Glycerol <=> NADH + H+ + D-Glyceraldehyde  (cytosol)
   Genes: AIQ74877.1 or AIQ74483.1 or AIQ75687.1 or AIQ73045.1 or AIQ75857.1

5. D-Glyceraldehyde:NAD+ oxidoreductase (rxn01286_c0), EC 1.2.1.3
   H2O + NAD + D-Glyceraldehyde => NADH + 2 H+ + Glycerate  (cytosol)
   Genes: AIQ76998.1

Genes: AIQ73684.1, AIQ74450.1, AIQ71995.1, AIQ75513.1, AIQ74877.1, AIQ74483.1, AIQ75687.1, AIQ73045.1, AIQ75857.1, AIQ74451.1, AIQ76998.1